# Cardiolipin Biosynthesis CL(10:0/10:0/16:0/20:0) (SMP0175461)

Organism: Homo sapiens
Category: Metabolic

## Reactions among these elements
1. Dihydroxyacetone phosphate + NADH => Glycerol 3-phosphate + NAD; catalysed by Glycerol-3-phosphate dehydrogenase [NAD(+)], cytoplasmic (GPD1)
2. Decanoyl-CoA + Glycerol 3-phosphate => Coenzyme A + LysoPA(10:0/0:0); catalysed by Glycerol-3-phosphate acyltransferase (GPAM), glycerol-3-phosphate acyltransferase
3. LysoPA(10:0/0:0) + Decanoyl-CoA => Coenzyme A + PA(10:0/10:0); catalysed by 1-Acyl-sn-glycerol-3-phosphate acyltransferase epsilon

## Proteins
Glycerol-3-phosphate dehydrogenase [NAD(+)], cytoplasmic (GPD1, P21695); 1-Acyl-sn-glycerol-3-phosphate acyltransferase epsilon (AGPAT5, Q9NUQ2); Phosphatidate cytidylyltransferase 2 (CDS2, O95674); CDP-diacylglycerol--glycerol-3-phosphate 3-phosphatidyltransferase, mitochondrial (PGS1, Q32NB8); Phosphatidylglycerophosphatase and protein-tyrosine phosphatase 1 (PTPMT1, Q8WUK0); Cardiolipin synthase (CRLS1, Q9UJA2); Glycerol-3-phosphate acyltransferase

## Genes in the diagram
GPAM

## Metabolites
CDP-DG(10:0/10:0); CDP-DG(16:0/20:0); Coenzyme A; Cytidine monophosphate; Cytidine triphosphate; Decanoyl-CoA; Dihydroxyacetone phosphate; Glycerol 3-phosphate; Hydrogen Ion; LysoPA(10:0/0:0); NAD; NADH; PA(10:0/10:0); PG(16:0/16:0); PGP(10:0/10:0); Phosphate; Pyrophosphate; Water

## Description
Cardiolipin (CL) is an important component of the inner mitochondrial membrane where it constitutes about 20% of the total lipid composition. It is essential for the optimal function of numerous enzymes that are involved in mitochondrial energy metabolism (Wikipedia). Cardiolipin biosynthesis occurs mainly in the mitochondria, but there also exists an alternative synthesis route for CDP-diacylglycerol that takes place in the endoplasmic reticulum. This second route may supplement this pathway. All membrane-localized enzymes are coloured dark green in the image. First, dihydroxyacetone phosphate (or glycerone phosphate) from glycolysis is used by the cytosolic enzyme glycerol-3-phosphate dehydrogenase [NAD(+)] to synthesize sn-glycerol 3-phosphate. Second, the mitochondrial outer membrane enzyme glycerol-3-phosphate acyltransferase esterifies an acyl-group to the sn-1 position of sn-glycerol 3-phosphate to form 1-acyl-sn-glycerol 3-phosphate (lysophosphatidic acid or LPA). Third, the enzyme 1-acyl-sn-glycerol-3-phosphate acyltransferase converts LPA into phosphatidic acid (PA or 1,2-diacyl-sn-glycerol 3-phosphate) by esterifying an acyl-group to the sn-2 position of the glycerol backbone. PA is then transferred to the inner mitochondrial membrane to continue cardiolipin synthesis. Fourth, magnesium-dependent phosphatidate cytidylyltransferase catalyzes the conversion of PA into CDP-diacylglycerol. Fifth, CDP-diacylglycerol--glycerol-3-phosphate 3-phosphatidyltransferase synthesizes phosphatidylglycerophosphate (PGP). Sixth, phosphatidylglycerophosphatase and protein-tyrosine phosphatase dephosphorylates PGP to form phosphatidylglycerol (PG). Last, cardiolipin synthase catalyzes the synthesis of cardiolipin by transferring a phosphatidyl group from a second CDP-diacylglycerol to PG. It requires a divalent metal cation cofactor.

## References
PMID 16678169, PMID 21173190, PMID 22409430, PMID 18238778, PMID 24549054, PMID 7772607, PMID 14702039, PMID 17974005